# Isoleucine Biosynthesis (SMP0404350, PW415840)

Organism: Escherichia coli W
Category: Metabolite Pathway / Metabolic
Propagated by homology from SMP0000838

## Description
Isoleucine biosynthesis begins with L-threonine from the threonine biosynthesis pathway. L-threonine interacts with threonine dehydratase biosynthetic releasing water, a hydrogen ion and (2Z)-2-aminobut-2-enoate. The latter is isomerized into a 2-iminobutanoate which interacts with water and a hydrogen ion spontaneously, resulting in the release of ammonium and 2-ketobutyric acid. 2-ketobutyric acid reacts with pyruvic acid and hydrogen ions through an acetohydroxybutanoate synthase / acetolactate synthase 2 resulting in carbon dioxide and (S)-2-Aceto-2-hydroxybutanoic acid. (S)-2-Aceto-2-hydroxybutanoic acid is reduced by an NADPH driven acetohydroxy acid isomeroreductase releasing NADP and acetohydroxy acid isomeroreductase. The latter compound is dehydrated by a dihydroxy acid dehydratase resulting in 3-methyl-2-oxovaleric acid. This compound reacts in a reversible reaction with L-glutamic acid through a Branched-chain-amino-acid aminotransferase resulting in oxoglutaric acid and L-isoleucine. L-isoleucine can also be transported into the cytoplasm through two different methods: a branched chain amino acid ABC transporter or a branched chain amino acid transporter BrnQy.

## References
PMID 2473940, PMID 3315862, PMID 3550695, PMID 3897211, PMID 1569580, PMID 2989782, PMID 2989781, PMID 7686882, PMID 6308579, PMID 1630901, PMID 9278503, PMID 3003115, PMID 1379743, PMID 7771772, PMID 392469